Path2Models BMID000000141337: beta-Alanine metabolism
Organism: Chloroherpeton thalassium (strain ATCC 35110 / GB-78)
4 reactions and 7 genes.
The model assigns no subsystems; reactions are grouped by the KEGG pathway of their KEGG reaction, so a group may be only a fragment of its pathway. Arrows are two-way because the pipeline did not curate directions.

- H(+) + 5'-S-methyl-5'-thioadenosine + spermine(4+) ⇌ spermidine(3+) + S-adenosylmethioninaminium in the intracellular. S-adenosylmethioninamine:spermidine 3-aminopropyltransferase (EC 2.5.1.16, 2.5.1.22), encoded by Ctha_1184 or Ctha_1471.
- H(+) + diphosphate(3-) + AMP + (R)-pantothenate ⇌ beta-alanine zwitterion + ATP + (R)-pantoate in the intracellular. (R)-Pantoate:beta-alanine ligase (AMP-forming) (EC 6.3.2.1), encoded by Ctha_0033 or MetaCyc_GHTO_33_MONOMER.
- H(+) + L-aspartate(1-) ⇌ CO(2) + beta-alanine zwitterion in the intracellular. L-aspartate 1-carboxy-lyase (beta-alanine-forming) (EC 4.1.1.11, 4.1.1.15), encoded by Ctha_1794 or MetaCyc_GHTO_1831_MONOMER.
- H2O + acryloyl-CoA(4-) ⇌ 3-hydroxypropanoyl-CoA(4-) in the intracellular. 3-Hydroxypropionyl-CoA hydro-lyase (EC 4.2.1.116, 4.2.1.17), encoded by Ctha_1050.

Genes: Ctha_1184, Ctha_1471, Ctha_0033, MetaCyc_GHTO_33_MONOMER, Ctha_1794, MetaCyc_GHTO_1831_MONOMER, Ctha_1050